# Cardiolipin Biosynthesis CL(20:2(11Z,14Z)/18:1(9Z)/18:1(9Z)/14:0) (SMP0240551)

Organism: Homo sapiens
Category: Metabolite Pathway / Metabolic

## Summary
Cardiolipin (CL) is an important component of the inner mitochondrial membrane where it constitutes about 20% of the total lipid composition. It is essential for the optimal function of numerous enzymes that are involved in mitochondrial energy metabolism (Wikipedia). Cardiolipin biosynthesis occurs mainly in the mitochondria, but there also exists an alternative synthesis route for CDP-diacylglycerol that takes place in the endoplasmic reticulum. This second route may supplement this pathway. All membrane-localized enzymes are coloured dark green in the image. First, dihydroxyacetone phosphate (or glycerone phosphate) from glycolysis is used by the cytosolic enzyme glycerol-3-phosphate dehydrogenase [NAD(+)] to synthesize sn-glycerol 3-phosphate. Second, the mitochondrial outer membrane enzyme glycerol-3-phosphate acyltransferase esterifies an acyl-group to the sn-1 position of sn-glycerol 3-phosphate to form 1-acyl-sn-glycerol 3-phosphate (lysophosphatidic acid or LPA). Third, the enzyme 1-acyl-sn-glycerol-3-phosphate acyltransferase converts LPA into phosphatidic acid (PA or 1,2-diacyl-sn-glycerol 3-phosphate) by esterifying an acyl-group to the sn-2 position of the glycerol backbone. PA is then transferred to the inner mitochondrial membrane to continue cardiolipin synthesis. Fourth, magnesium-dependent phosphatidate cytidylyltransferase catalyzes the conversion of PA into CDP-diacylglycerol. Fifth, CDP-diacylglycerol--glycerol-3-phosphate 3-phosphatidyltransferase synthesizes phosphatidylglycerophosphate (PGP). Sixth, phosphatidylglycerophosphatase and protein-tyrosine phosphatase dephosphorylates PGP to form phosphatidylglycerol (PG). Last, cardiolipin synthase catalyzes the synthesis of cardiolipin by transferring a phosphatidyl group from a second CDP-diacylglycerol to PG. It requires a divalent metal cation cofactor.

## Reactions among these elements
1. Dihydroxyacetone phosphate + NADH => Glycerol 3-phosphate + NAD; enzyme: Glycerol-3-phosphate dehydrogenase [NAD(+)], cytoplasmic (GPD1)
2. Eicosadienoyl-CoA + Glycerol 3-phosphate => Coenzyme A + LysoPA(20:2(11Z,14Z)/0:0); enzyme: Glycerol-3-phosphate acyltransferase (GPAM)

## Proteins
Glycerol-3-phosphate dehydrogenase [NAD(+)], cytoplasmic (GPD1, P21695); 1-Acyl-sn-glycerol-3-phosphate acyltransferase epsilon (AGPAT5, Q9NUQ2); Phosphatidate cytidylyltransferase 2 (CDS2, O95674); CDP-diacylglycerol--glycerol-3-phosphate 3-phosphatidyltransferase, mitochondrial (PGS1, Q32NB8); Phosphatidylglycerophosphatase and protein-tyrosine phosphatase 1 (PTPMT1, Q8WUK0); Cardiolipin synthase (CRLS1, Q9UJA2); Glycerol-3-phosphate acyltransferase

## Genes in the diagram
GPAM

## Metabolites
CDP-DG(18:1(9Z)/14:0); Coenzyme A; Cytidine monophosphate; Cytidine triphosphate; Dihydroxyacetone phosphate; Eicosadienoyl-CoA; Glycerol 3-phosphate; Hydrogen Ion; LysoPA(20:2(11Z,14Z)/0:0); NAD; NADH; Oleoyl-CoA; PA(20:2(11Z,14Z)/18:1(9Z)); PG(16:0/16:0); Phosphate; Pyrophosphate; Water

## References
PMID 16678169, PMID 21173190, PMID 22409430, PMID 18238778, PMID 24549054, PMID 7772607, PMID 14702039, PMID 17974005